Cardiolipin Biosynthesis CL(i-12:0/i-15:0/18:2(9Z,11Z)/23:0) (PW597348)

Organism: Bos taurus
Category: Metabolic
Propagated by homology from PW412428

Reactions among these elements
1. Dihydroxyacetone phosphate + NADH => Glycerol 3-phosphate + NAD; catalysed by Glycerol-3-phosphate dehydrogenase [NAD(+)], cytoplasmic (GPD1)
2. Isododecanoyl-CoA + Glycerol 3-phosphate => Coenzyme A + LysoPA(i-12:0/0:0); catalysed by Glycerol-3-phosphate acyltransferase
3. LysoPA(i-12:0/0:0) + Isopentadecanoyl-CoA => PA(i-12:0/i-15:0) + Coenzyme A; catalysed by 1-Acyl-sn-glycerol-3-phosphate acyltransferase epsilon
4. Cytidine triphosphate + PA(i-12:0/i-15:0) => Pyrophosphate + CDP-DG(i-12:0/i-15:0); catalysed by Phosphatidate cytidylyltransferase 2
5. CDP-DG(i-12:0/i-15:0) + Glycerol 3-phosphate => PGP(i-12:0/i-15:0) + Cytidine monophosphate; catalysed by CDP-diacylglycerol--glycerol-3-phosphate 3-phosphatidyltransferase, mitochondrial

Proteins
Glycerol-3-phosphate dehydrogenase [NAD(+)], cytoplasmic (GPD1, Q5EA88); Glycerol-3-phosphate dehydrogenase [NAD(+)], cytoplasmic (GPD1, Q2HJE6); Phosphatidate cytidylyltransferase 2 (CDS2, A0JNC1); CDP-diacylglycerol--glycerol-3-phosphate 3-phosphatidyltransferase, mitochondrial (PGS1, Q2KJ28); Glycerol-3-phosphate acyltransferase; 1-Acyl-sn-glycerol-3-phosphate acyltransferase epsilon; Phosphatidylglycerophosphatase and protein-tyrosine phosphatase 1; Cardiolipin synthase

Genes in the diagram
GPAM, AGPAT4, PTPMT1, CRLS1

Metabolites
CDP-DG(i-12:0/i-15:0); Coenzyme A; Cytidine monophosphate; Cytidine triphosphate; Dihydroxyacetone phosphate; Glycerol 3-phosphate; Hydrogen Ion; Isododecanoyl-CoA; Isopentadecanoyl-CoA; LysoPA(i-12:0/0:0); NAD; NADH; PA(i-12:0/i-15:0); PG(16:0/16:0); PGP(i-12:0/i-15:0); Phosphate; Pyrophosphate; Water

Summary
Cardiolipin (CL) is an important component of the inner mitochondrial membrane where it constitutes about 20% of the total lipid composition. It is essential for the optimal function of numerous enzymes that are involved in mitochondrial energy metabolism (Wikipedia). Cardiolipin biosynthesis occurs mainly in the mitochondria, but there also exists an alternative synthesis route for CDP-diacylglycerol that takes place in the endoplasmic reticulum. This second route may supplement this pathway. All membrane-localized enzymes are coloured dark green in the image. First, dihydroxyacetone phosphate (or glycerone phosphate) from glycolysis is used by the cytosolic enzyme glycerol-3-phosphate dehydrogenase [NAD(+)] to synthesize sn-glycerol 3-phosphate. Second, the mitochondrial outer membrane enzyme glycerol-3-phosphate acyltransferase esterifies an acyl-group to the sn-1 position of sn-glycerol 3-phosphate to form 1-acyl-sn-glycerol 3-phosphate (lysophosphatidic acid or LPA). Third, the enzyme 1-acyl-sn-glycerol-3-phosphate acyltransferase converts LPA into phosphatidic acid (PA or 1,2-diacyl-sn-glycerol 3-phosphate) by esterifying an acyl-group to the sn-2 position of the glycerol backbone. PA is then transferred to the inner mitochondrial membrane to continue cardiolipin synthesis. Fourth, magnesium-dependent phosphatidate cytidylyltransferase catalyzes the conversion of PA into CDP-diacylglycerol. Fifth, CDP-diacylglycerol--glycerol-3-phosphate 3-phosphatidyltransferase synthesizes phosphatidylglycerophosphate (PGP). Sixth, phosphatidylglycerophosphatase and protein-tyrosine phosphatase dephosphorylates PGP to form phosphatidylglycerol (PG). Last, cardiolipin synthase catalyzes the synthesis of cardiolipin by transferring a phosphatidyl group from a second CDP-diacylglycerol to PG. It requires a divalent metal cation cofactor.